Cardiolipin Biosynthesis CL(20:5(5Z,8Z,11Z,14Z,17Z)/20:2(11Z,14Z)/20:2(11Z,14Z)/22:6(4Z,7Z,10Z,13Z,16Z,19Z)) (SMP0330243)

Organism: Mus musculus
Category: Metabolite Pathway / Metabolic

Description
Cardiolipin (CL) is an important component of the inner mitochondrial membrane where it constitutes about 20% of the total lipid composition. It is essential for the optimal function of numerous enzymes that are involved in mitochondrial energy metabolism (Wikipedia). Cardiolipin biosynthesis occurs mainly in the mitochondria, but there also exists an alternative synthesis route for CDP-diacylglycerol that takes place in the endoplasmic reticulum. This second route may supplement this pathway. All membrane-localized enzymes are coloured dark green in the image. First, dihydroxyacetone phosphate (or glycerone phosphate) from glycolysis is used by the cytosolic enzyme glycerol-3-phosphate dehydrogenase [NAD(+)] to synthesize sn-glycerol 3-phosphate. Second, the mitochondrial outer membrane enzyme glycerol-3-phosphate acyltransferase esterifies an acyl-group to the sn-1 position of sn-glycerol 3-phosphate to form 1-acyl-sn-glycerol 3-phosphate (lysophosphatidic acid or LPA). Third, the enzyme 1-acyl-sn-glycerol-3-phosphate acyltransferase converts LPA into phosphatidic acid (PA or 1,2-diacyl-sn-glycerol 3-phosphate) by esterifying an acyl-group to the sn-2 position of the glycerol backbone. PA is then transferred to the inner mitochondrial membrane to continue cardiolipin synthesis. Fourth, magnesium-dependent phosphatidate cytidylyltransferase catalyzes the conversion of PA into CDP-diacylglycerol. Fifth, CDP-diacylglycerol--glycerol-3-phosphate 3-phosphatidyltransferase synthesizes phosphatidylglycerophosphate (PGP). Sixth, phosphatidylglycerophosphatase and protein-tyrosine phosphatase dephosphorylates PGP to form phosphatidylglycerol (PG). Last, cardiolipin synthase catalyzes the synthesis of cardiolipin by transferring a phosphatidyl group from a second CDP-diacylglycerol to PG. It requires a divalent metal cation cofactor.

References
PMID 3027100, PMID 3755721, PMID 3015943, PMID 1721057, PMID 16682971, PMID 16141072